Glutathione metabolism - Streptomyces hygroscopicus subsp. jinggangensis 5008
KEGG pathway shy00480
Organism: Streptomyces hygroscopicus subsp. jinggangensis 5008 (Prokaryotes > Bacteria > Actinomycetota > Streptomyces)
Derived from the reference map by orthology, which does not show that the pathway is active here.
Class: Metabolism > Metabolism of other amino acids

Reactions
  L-Glutamate => gamma-L-Glutamyl-L-cysteine. ATP + L-Glutamate + L-Cysteine <=> ADP + Orthophosphate + gamma-L-Glutamyl-L-cysteine (R00894, EC 6.3.2.2). Catalysed by glutamate---cysteine ligase: SHJG_0995, SHJG_7895; glutamate---cysteine ligase / carboxylate-amine ligase: SHJG_7799, SHJG_2101.
  5-Oxoproline => L-Glutamate. ATP + 5-Oxoproline + 2 H2O <=> ADP + Orthophosphate + L-Glutamate (R00251, EC 3.5.2.9). Catalysed by 5-oxoprolinase (ATP-hydrolysing): SHJG_2818; 5-oxoprolinase (ATP-hydrolysing) subunit A: SHJG_2841.
  Glutathione => Glutathione disulfide. Hydrogen peroxide + 2 Glutathione <=> Glutathione disulfide + 2 H2O (R00274, EC 1.11.1.9). Catalysed by glutathione peroxidase: SHJG_4698.
  Glutathione => Cys-Gly + L-Glutamate. Glutathione + H2O <=> Cys-Gly + L-Glutamate (R00494, EC 3.4.19.13). Catalysed by gamma-glutamyltranspeptidase / glutathione hydrolase: SHJG_8634, SHJG_7393, SHJG_7413.
  Cys-Gly => Glycine + L-Cysteine. Cys-Gly + H2O <=> L-Cysteine + Glycine (R00899, EC 3.4.11.1, 3.4.11.2). Catalysed by leucyl aminopeptidase: SHJG_3658; aminopeptidase N: SHJG_4128, SHJG_4144, SHJG_3492.
  Glutathione + L-Amino acid => (5-L-Glutamyl)-L-amino acid + Cys-Gly. Glutathione + L-Amino acid <=> Cys-Gly + (5-L-Glutamyl)-L-amino acid (R01262, EC 2.3.2.2). Catalysed by gamma-glutamyltranspeptidase / glutathione hydrolase: SHJG_8634, SHJG_7393, SHJG_7413.
  R-S-Glutathione => R-S-Cysteinylglycine + L-Glutamate. R-S-Glutathione + H2O <=> R-S-Cysteinylglycine + L-Glutamate (R03916, EC 2.3.2.2). Catalysed by gamma-glutamyltranspeptidase / glutathione hydrolase: SHJG_8634, SHJG_7393, SHJG_7413.
  R-S-Cysteinylglycine => S-Substituted L-cysteine + Glycine. R-S-Cysteinylglycine + H2O <=> S-Substituted L-cysteine + Glycine (R04951, EC 3.4.11.1, 3.4.11.2). Catalysed by leucyl aminopeptidase: SHJG_3658; aminopeptidase N: SHJG_4128, SHJG_4144, SHJG_3492.
  NADP+ => NADPH. Isocitrate + NADP+ <=> 2-Oxoglutarate + CO2 + NADPH + H+ (R00267, EC 1.1.1.42). Catalysed by isocitrate dehydrogenase: SHJG_7759.
  NADP+ => NADPH. 6-Phospho-D-gluconate + NADP+ <=> D-Ribulose 5-phosphate + CO2 + NADPH + H+ (R01528, EC 1.1.1.44). Catalysed by 6-phosphogluconate dehydrogenase: SHJG_5193, SHJG_7834, SHJG_7572.
  NADP+ => NADPH. beta-D-Glucose 6-phosphate + NADP+ <=> D-Glucono-1,5-lactone 6-phosphate + NADPH + H+ (R02736, EC 1.1.1.363, 1.1.1.49). Catalysed by glucose-6-phosphate 1-dehydrogenase: SHJG_3385, SHJG_7575, SHJG_2470.
  L-Ornithine => Putrescine. L-Ornithine <=> Putrescine + CO2 (R00670, EC 4.1.1.17). Catalysed by ornithine decarboxylase: SHJG_7056.
  Putrescine => Spermidine. S-Adenosylmethioninamine + Putrescine <=> 5'-Methylthioadenosine + Spermidine (R01920, EC 2.5.1.16). Catalysed by spermidine synthase: SHJG_5382.
  Cadaverine => Aminopropylcadaverine. S-Adenosylmethioninamine + Cadaverine <=> 5'-Methylthioadenosine + Aminopropylcadaverine (R08359, EC 2.5.1.16). Catalysed by spermidine synthase: SHJG_5382.
